Glutathione metabolism in Burkholderia pseudomallei 1026b
Subsystem of Path2Models BMID000000142721, a genome-scale metabolic model of Burkholderia pseudomallei 1026b. It holds 16 reactions and 27 genes.
The model assigns no subsystems; reactions are grouped by the KEGG pathway of their KEGG reaction, so a group may be only a fragment of its pathway. Arrows are two-way because the pipeline did not curate directions.

1. 6-phospho-D-gluconate:NADP+ 2-oxidoreductase (decarboxylating) (MNXR2793_i), EC 1.1.1.-, 1.1.1.44
   CO(2) + D-ribulose 5-phosphate(2-) + NADPH ⇌ 6-phosphonatooxy-D-gluconate + NADP(+)  (intracellular)
   Genes: BP1026B_II1874
   KEGG R01528

2. D-glucose-6-phosphate:NADP+ 1-oxidoreductase (MNXR2456_i), EC 1.1.1.49
   H(+) + 6-O-phosphono-D-glucono-1,5-lactone + NADPH ⇌ NADP(+) + beta-D-glucose 6-phosphate(2-)  (intracellular)
   Genes: BP1026B_I0709
   KEGG R00835, R02736

3. Isocitrate:NADP+ oxidoreductase (decarboxylating) (MNXR31729_i), EC 1.1.1.42
   CO(2) + 2-oxoglutarate + NADPH ⇌ NADP(+) + isocitrate(3-)  (intracellular)
   Genes: BP1026B_I2646
   KEGG R00267

4. glutathione:NADP+ oxidoreductase (MNXR2826_i), EC 1.6.4.2, 1.8.1.7
   H(+) + glutathione disulfide(2-) + NADPH ⇌ NADP(+) + 2 glutathione  (intracellular)
   Genes: BP1026B_I3212
   KEGG R00115

5. glutathione:hydrogen-peroxide oxidoreductase (MNXR2828_i), EC 1.11.1.9
   hydrogen peroxide + 2 glutathione ⇌ glutathione disulfide(2-) + 2 H2O  (intracellular)
   Genes: BP1026B_I1221
   KEGG R00274

6. gamma-L-glutamyl-L-cysteine:glycine ligase (ADP-forming) (MNXR2832_i), EC 6.3.2.3
   H(+) + glutathione + ADP + phosphate ⇌ glycine + ATP + L-gamma-glutamyl-L-cysteinate(1-)  (intracellular)
   Genes: BP1026B_I3069
   KEGG R00497

7. L-glutamate:L-cysteine gamma-ligase (ADP-forming) (MNXR32879_i), EC 6.3.2.2
   H(+) + L-gamma-glutamyl-L-cysteinate(1-) + ADP + phosphate ⇌ ATP + L-cysteine zwitterion + L-glutamate  (intracellular)
   Genes: BP1026B_I0096 or BP1026B_I3070
   KEGG R00894

8. L-cysteinylglycine dipeptidase (MNXR718_i), EC 3.4.11.1, 3.4.11.2, 3.4.11.23, 3.4.13.-, 3.4.13.18, 3.4.13.3
   H2O + L-cysteinylglycine ⇌ glycine + L-cysteine zwitterion  (intracellular)
   Genes: BP1026B_I0206 or BP1026B_I0768 or BP1026B_I2576
   KEGG R00899

9. R04951 (MNXR15854_i), EC 3.4.11.1, 3.4.11.2, 3.4.11.23, 3.4.13.-
   H2O + R-S-Cysteinylglycine ⇌ S-alkyl-L-cysteine + glycine  (intracellular)
   Genes: BP1026B_I0206 or BP1026B_I0768 or BP1026B_I2576
   KEGG R04951

10. (5-Glutamyl)-peptide:amino-acid 5-glutamyltransferase (MNXR48635_i), EC 2.3.2.2
   H2O + R-S-Glutathione ⇌ H(+) + R-S-Cysteinylglycine + L-glutamate  (intracellular)
   Genes: BP1026B_I2830 or BP1026B_I3090 or BP1026B_II1370
   KEGG R03916

11. glutathione gamma-glutamylaminopeptidase (MNXR31648_i), EC 2.3.2.2, 3.4.11.4, 3.4.19.13
   H2O + glutathione ⇌ L-cysteinylglycine + L-glutamate  (intracellular)
   Genes: BP1026B_I2830 or BP1026B_I3090 or BP1026B_II1370
   KEGG R00494

12. glutathione:L-amino-acid 5-glutamyltransferase (MNXR54737_i), EC 2.3.2.2
   H(+) + an L-amino acid + glutathione ⇌ 5-L-glutamyl amino acid + L-cysteinylglycine  (intracellular)
   Genes: BP1026B_I2830 or BP1026B_I3090 or BP1026B_II1370
   KEGG R01262

13. RX:glutathione R-transferase (MNXR51629_i), EC 2.5.1.18
   hexyl group + R-S-Glutathione ⇌ glutathione + RX  (intracellular)
   Genes: BP1026B_I0404 or BP1026B_I0405 or BP1026B_I0419 or BP1026B_I0940 or BP1026B_I1705 or BP1026B_I2317 or BP1026B_I3248 or BP1026B_II0015 or BP1026B_II0706 or BP1026B_II1463 or BP1026B_II2109
   KEGG R03522

14. S-adenosylmethioninamine:spermidine 3-aminopropyltransferase (MNXR4895_i), EC 2.5.1.16, 2.5.1.22
   H(+) + 5'-S-methyl-5'-thioadenosine + spermine(4+) ⇌ spermidine(3+) + S-adenosylmethioninaminium  (intracellular)
   Genes: BP1026B_I0355 or BP1026B_II1216
   KEGG R02869

15. S-adenosylmethioninamine:putrescine 3-aminopropyltransferase (MNXR4892_i), EC 2.5.1.16
   H(+) + spermidine(3+) + 5'-S-methyl-5'-thioadenosine ⇌ putrescine + S-adenosylmethioninaminium  (intracellular)
   Genes: BP1026B_I0355 or BP1026B_II1216
   KEGG R01920

16. S-adenosylmethioninamine:cadaverine 3-aminopropyltransferase (MNXR60752_i), EC 2.5.1.16
   H(+) + 5'-S-methyl-5'-thioadenosine + aminopropylcadaverine ⇌ S-adenosylmethioninaminium + cadaverine  (intracellular)
   Genes: BP1026B_I0355 or BP1026B_II1216
   KEGG R08359

Genes: BP1026B_II1874, BP1026B_I0709, BP1026B_I0355, BP1026B_II1216, BP1026B_I0206, BP1026B_I0768, BP1026B_I2576, BP1026B_I2830, BP1026B_I3090, BP1026B_II1370, BP1026B_I1221, BP1026B_I2646, BP1026B_I3069, BP1026B_I0096, BP1026B_I3070, BP1026B_I0404, BP1026B_I0405, BP1026B_I0419, BP1026B_I0940, BP1026B_I1705, BP1026B_I2317, BP1026B_I3248, BP1026B_II0015, BP1026B_II0706, BP1026B_II1463, BP1026B_II2109, BP1026B_I3212